One subsystem of OFructModel (HelgeMonsson/MasterThesis), a genome-scale metabolic model of Escherichia coli str. K-12 substr. MG1655: 9 reactions and 13 genes.
The model file names no subsystems; reactions are grouped by the subsystem or pathway that their identifiers have in BiGG, VMH, KEGG or MetaCyc, so a group may be only a fragment of its pathway.

1. Alanine racemase, EC 5.1.1.1
   L-Alanine <-> D-Alanine  (cytosol)
   Genes: dadX [b1190] or alr [b4053]

2. D-Amino acid dehydrogenase, EC 1.4.99.1
   D-Alanine + FAD + H2O -> FADH2 + Ammonium + Pyruvate  (cytosol)
   Genes: dadA [b1189]

3. L-alanine transaminase, EC 2.6.1.2
   2-Oxoglutarate + L-Alanine <-> L-Glutamate + Pyruvate  (cytosol)
   Genes: alaA [b2290] or alaC [b2379]

4. Aspartate transaminase, EC 2.6.1.1
   2-Oxoglutarate + L-Aspartate <-> L-Glutamate + Oxaloacetate  (cytosol)
   Genes: aspC [b0928] or tyrB [b4054]

5. L-asparaginase, EC 3.5.1.1, 3.5.1.38, 3.5.5.4
   L-Asparagine + H2O -> L-Aspartate + Ammonium  (periplasm)
   Genes: ansB [b2957]

6. L-asparaginase, EC 3.5.1.1, 3.5.1.38, 3.5.5.4
   L-Asparagine + H2O -> L-Aspartate + Ammonium  (cytosol)
   Genes: ansA [b1767] or iaaA [b0828]

7. Asparagine synthase (glutamine-hydrolysing), EC 6.3.5.4
   L-Aspartate + ATP + L-Glutamine + H2O -> AMP + L-Asparagine + L-Glutamate + H+ + Diphosphate  (cytosol)
   Genes: asnB [b0674]

8. Asparagine synthetase, EC 6.3.1.1, 6.3.5.4
   L-Aspartate + ATP + Ammonium -> AMP + L-Asparagine + H+ + Diphosphate  (cytosol)
   Genes: asnA [b3744] or asnB [b0674]

9. L-aspartase, EC 4.3.1.1
   L-Aspartate -> Fumarate + Ammonium  (cytosol)
   Genes: aspA [b4139]

Genes: dadX, alr, alaA, alaC, ansA, iaaA, ansB, asnB, asnA, aspA, aspC, tyrB, dadA

Subsystem: Alanine and Aspartate Metabolism